One subsystem of output_orthofinder_from_HS (PaulineGHG/aucomana), a genome-scale metabolic model of an organism or community that the file does not name: 3 reactions and 17 genes.

- NAD+ + ATP -> H+ + NADP+ + ADP in the cytosol. NAD(+) kinase, encoded by LF82_1437.
- 5 H+ [cytosol] + a ubiquinone [cytosol] + NADH [cytosol] <-> 4 H+ [extracellular] + NAD+ [cytosol] + an ubiquinol [cytosol]. pyridine nucleotide-disulphide oxidoreductase, encoded by (LF82_1542) or (LF82_1545) or (LF82_1544) or (LF82_707) or (LF82_1550) or (LF82_1551) or (LF82_1548) or (LF82_1539) or (LF82_1546) or (LF82_3512) or (LF82_1549) or (LF82_1473) or (LF82_1547).
- NAD+ + NADPH <-> NADP+ + NADH in the cytosol. NAD(P) transhydrogenase, encoded by (LF82_1680) or (LF82_1679) or (LF82_2193).

Subsystem: NAD(P)/NADPH interconversion